A KEGG organism pathway
Organism: Enterococcus faecalis V583 (Prokaryotes > Bacteria > Bacilli > Enterococcus)
Genes are placed on KEGG's reference pathway by orthology. The organism may not use every step.

[Reactions]
* Enzyme N6-(dihydrolipoyl)lysine => Enzyme N6-(lipoyl)lysine. Enzyme N6-(dihydrolipoyl)lysine + NAD+ <=> Enzyme N6-(lipoyl)lysine + NADH + H+ (R07618, EC 1.8.1.4). Catalysed by dihydrolipoyl dehydrogenase: lpdA (EF1356), bkdD (EF1661).
* 4-Trimethylammoniobutanal => 4-Trimethylammoniobutanoate. 4-Trimethylammoniobutanal + NAD+ + H2O <=> 4-Trimethylammoniobutanoate + NADH + H+ (R03283, EC 1.2.1.3). Catalysed by aldehyde dehydrogenase (NAD+): EF0253.

The pathway described above: Lysine degradation - Enterococcus faecalis V583
KEGG pathway efa00310
Class: Metabolism > Amino acid metabolism
